SRR9222050.asm1 (Gibbons-Lab/2021_microbiome_course_data): Purine and Pyrimidine Biosynthesis
Organism: an organism or community that the file does not name
29 reactions and 32 genes.
The model file names no subsystems; reactions are grouped by the subsystem or pathway that their identifiers have in BiGG, VMH, KEGG or MetaCyc, so a group may be only a fragment of its pathway.

1. Phosphoribosylaminoimidazole carboxylase (mutase rxn) (AIRC3), EC 5.4.99.18
   5-amino-1-(5-phospho-D-ribosyl)imidazole-4-carboxylate ⇌ 5-phosphoribosyl-5-carboxyaminoimidazole  (cytosol)
   Genes: k141_17_27 or k141_38_20

2. Aspartate carbamoyltransferase (ASPCT), EC 2.1.3.2
   L-Aspartate + Carbamoyl phosphate → N-Carbamoyl-L-aspartate + H+ + Phosphate  (cytosol)
   Genes: k141_34_88 or k141_34_89

3. Dihydroorotase (DHORTS), EC 3.5.2.3
   (S)-Dihydroorotate + H2O ⇌ N-Carbamoyl-L-aspartate + H+  (cytosol)
   Genes: k141_34_315 or k141_34_88 or k141_34_89

4. CTP synthase (glutamine) (CTPS2), EC 6.3.4.2
   ATP + L-Glutamine + H2O + UTP → ADP + CTP + L-Glutamate + 2 H+ + Phosphate  (cytosol)
   Genes: k141_16_47

5. Dihydoorotic acid dehydrogenase (quinone8) (DHORD2)
   (S)-Dihydroorotate + Ubiquinone-8 → Orotate + Ubiquinol-8  (cytosol)
   Genes: k141_34_323

6. Orotate phosphoribosyltransferase (ORPT), EC 2.4.2.10
   Orotidine 5'-phosphate + Diphosphate ⇌ Orotate + 5-Phospho-alpha-D-ribose 1-diphosphate  (cytosol)
   Genes: k141_34_321

7. Glutamine phosphoribosyldiphosphate amidotransferase (GLUPRT), EC 2.4.2.14
   L-Glutamine + H2O + 5-Phospho-alpha-D-ribose 1-diphosphate → L-Glutamate + Diphosphate + 5-Phospho-beta-D-ribosylamine  (cytosol)
   Genes: k141_38_14

8. Phosphoribosylglycinamide synthase (PRAGSr), EC 6.3.4.13
   ATP + Glycine + 5-Phospho-beta-D-ribosylamine ⇌ ADP + N1-(5-Phospho-D-ribosyl)glycinamide + H+ + Phosphate  (cytosol)
   Genes: k141_38_15 or k141_38_19

9. Phosphoribosylglycinamide formyltransferase (GARFT), EC 2.1.2.2
   10-Formyltetrahydrofolate + N1-(5-Phospho-D-ribosyl)glycinamide ⇌ N2-Formyl-N1-(5-phospho-D-ribosyl)glycinamide + H+ + 5,6,7,8-Tetrahydrofolate  (cytosol)
   Genes: k141_11_15 or k141_38_15 or k141_38_16 or k141_38_19

10. Phosphoribosylformylglycinamidine synthase (PRFGS), EC 6.3.5.3
   ATP + N2-Formyl-N1-(5-phospho-D-ribosyl)glycinamide + L-Glutamine + H2O → ADP + 2-(Formamido)-N1-(5-phospho-D-ribosyl)acetamidine + L-Glutamate + 2 H+ + Phosphate  (cytosol)
   Genes: k141_38_13

11. Phosphoribosylaminoimidazole synthase (PRAIS), EC 6.3.3.1
   ATP + 2-(Formamido)-N1-(5-phospho-D-ribosyl)acetamidine → ADP + 5-amino-1-(5-phospho-D-ribosyl)imidazole + H+ + Phosphate  (cytosol)
   Genes: k141_38_15 or k141_38_19

12. Phosphoribosylaminoimidazole carboxylase (AIRC2), EC 6.3.4.18
   5-amino-1-(5-phospho-D-ribosyl)imidazole + ATP + Bicarbonate → 5-phosphoribosyl-5-carboxyaminoimidazole + ADP + H+ + Phosphate  (cytosol)
   Genes: k141_17_27 or k141_38_21

13. Phosphoribosylaminoimidazolecarboxamide formyltransferase (AICART), EC 2.1.2.3
   10-Formyltetrahydrofolate + 5-Amino-1-(5-Phospho-D-ribosyl)imidazole-4-carboxamide ⇌ 5-Formamido-1-(5-phospho-D-ribosyl)imidazole-4-carboxamide + 5,6,7,8-Tetrahydrofolate  (cytosol)
   Genes: k141_38_17

14. IMP cyclohydrolase (IMPC), EC 2.1.2.3, 3.5.4.10
   H2O + IMP ⇌ 5-Formamido-1-(5-phospho-D-ribosyl)imidazole-4-carboxamide  (cytosol)
   Genes: k141_38_17

15. GAR transformylase-T (GART), EC 2.1.2.-
   ATP + Formate + N1-(5-Phospho-D-ribosyl)glycinamide → ADP + N2-Formyl-N1-(5-phospho-D-ribosyl)glycinamide + H+ + Phosphate  (cytosol)
   Genes: k141_38_16 or k141_38_21

16. Dihydroorotic acid (menaquinone-8) (DHORD5)
   (S)-Dihydroorotate + Menaquinone 8 → Menaquinol 8 + Orotate  (cytosol)
   Genes: k141_34_323 or (k141_34_323 and k141_34_324)

17. Dihydoorotic acid dehydrogenase  irreversible (DHORDi), EC 1.3.99.11
   (S)-Dihydroorotate + O2 → Hydrogen peroxide + Orotate  (cytosol)
   Genes: k141_29_19 or (k141_34_323 and k141_34_324)

18. Orotidine-5'-phosphate decarboxylase (OMPDC), EC 4.1.1.23
   H+ + Orotidine 5'-phosphate → CO2 + UMP  (cytosol)
   Genes: k141_34_321 or k141_34_322

19. Phosphoribosylaminoimidazolesuccinocarboxamide synthase (PRASCSi), EC 6.3.2.6
   5-amino-1-(5-phospho-D-ribosyl)imidazole-4-carboxylate + L-Aspartate + ATP → (S)-2-[5-Amino-1-(5-phospho-D-ribosyl)imidazole-4-carboxamido]succinate + ADP + H+ + Phosphate  (cytosol)
   Genes: k141_38_12

20. Adenylosuccinate lyase (ADSL2r), EC 4.3.2.2
   (S)-2-[5-Amino-1-(5-phospho-D-ribosyl)imidazole-4-carboxamido]succinate ⇌ 5-Amino-1-(5-Phospho-D-ribosyl)imidazole-4-carboxamide + Fumarate  (cytosol)
   Genes: k141_38_26

21. Adenylsuccinate lyase (ADSL1r), EC 4.3.2.2
   N6-(1,2-Dicarboxyethyl)-AMP ⇌ AMP + Fumarate  (cytosol)
   Genes: k141_38_26

22. Fumarate dependent DHORD (DHORDfum), EC 1.3.98.1
   (S)-Dihydroorotate + Fumarate → Orotate + Succinate  (cytosol)
   Genes: k141_29_19 or k141_34_323

23. YUMP synthetase (YUMPS)
   Alpha-D-Ribose 5-phosphate + Uracil ⇌ H2O + Pseudouridine 5 phosphate  (cytosol)
   Genes: k141_14_163 or k141_34_14 or (k141_30_41 and k141_34_14 and k141_42_29)

24. Adenylosuccinate synthase (ADSS), EC 6.3.4.4
   L-Aspartate + GTP + IMP → N6-(1,2-Dicarboxyethyl)-AMP + GDP + 2 H+ + Phosphate  (cytosol)
   Genes: k141_21_19

25. Guanylate kinase  GMPdATP (GK2), EC 2.7.4.8
   DATP + GMP ⇌ DADP + GDP  (cytosol)
   Genes: k141_11_18

26. GMP reductase (GMPR), EC 1.7.1.7
   GMP + 2 H+ + NADPH → IMP + NADP+ + Ammonium  (cytosol)
   Genes: k141_34_251

27. IMP dehydrogenase (IMPD), EC 1.1.1.205
   H2O + IMP + NAD+ → H+ + NADH + Xanthosine 5'-phosphate  (cytosol)
   Genes: k141_32_53 or k141_41_12

28. GMP synthase (GMPS), EC 6.3.5.2
   ATP + Ammonium + Xanthosine 5'-phosphate → AMP + GMP + 2 H+ + Diphosphate  (cytosol)
   Genes: k141_34_236

29. GMP synthase (GMPS2), EC 6.3.5.2
   ATP + L-Glutamine + H2O + Xanthosine 5'-phosphate → AMP + L-Glutamate + GMP + 2 H+ + Diphosphate  (cytosol)
   Genes: k141_34_236 or k141_34_330